Pathway: Biosynthesis of secondary metabolites - Thermobifida alba (part 1 of 2)
KEGG pathway talx01110
Organism: Thermobifida alba (Prokaryotes > Bacteria > Actinomycetota > Thermobifida)
Projected from a reference pathway through KEGG orthologs, so not all of it need apply to this organism.
Only part of this genome's gene assignments is listed here.
Class: Pathway map

[Valine/isoleucine biosynthesis, pyruvate => valine / 2-oxobutanoate => isoleucine (module M00019, complete in this genome)]
1. Pyruvate <=> (S)-2-Acetolactate. (S)-2-Acetolactate + CO2 <=> 2 Pyruvate (R00226, EC 2.2.1.6). Catalysed by acetolactate synthase I/III small subunit: ilvN (FOF52_20975).
2. (S)-2-Acetolactate <=> 3-Hydroxy-3-methyl-2-oxobutanoic acid (R05071, EC 1.1.1.86). Catalysed by ketol-acid reductoisomerase: ilvC (FOF52_20980).
3. 3-Hydroxy-3-methyl-2-oxobutanoic acid <=> (R)-2,3-Dihydroxy-3-methylbutanoate. (R)-2,3-Dihydroxy-3-methylbutanoate + NADP+ <=> 3-Hydroxy-3-methyl-2-oxobutanoic acid + NADPH + H+ (R04440, EC 1.1.1.86). Catalysed by ketol-acid reductoisomerase: ilvC.
Alternative to steps 2-3: (S)-2-Acetolactate => (R)-2,3-Dihydroxy-3-methylbutanoate. (R)-2,3-Dihydroxy-3-methylbutanoate + NADP+ <=> (S)-2-Acetolactate + NADPH + H+ (R04439, EC 1.1.1.86). Catalysed by ketol-acid reductoisomerase: ilvC.
4. (R)-2,3-Dihydroxy-3-methylbutanoate <=> 3-Methyl-2-oxobutanoic acid. (R)-2,3-Dihydroxy-3-methylbutanoate <=> 3-Methyl-2-oxobutanoic acid + H2O (R04441, EC 4.2.1.9). Catalysed by dihydroxy-acid dehydratase: ilvD (FOF52_11080).
5. 3-Methyl-2-oxobutanoic acid <=> L-Valine. L-Valine + 2-Oxoglutarate <=> 3-Methyl-2-oxobutanoic acid + L-Glutamate (R01214, EC 2.6.1.42). Catalysed by branched-chain amino acid aminotransferase: FOF52_10460, FOF52_20995.
6. New starting compound: 2-Oxobutanoate <=> (S)-2-Aceto-2-hydroxybutanoate. Pyruvate + 2-Oxobutanoate <=> (S)-2-Aceto-2-hydroxybutanoate + CO2 (R08648, EC 2.2.1.6). Catalysed by acetolactate synthase I/III small subunit: ilvN.
7. (S)-2-Aceto-2-hydroxybutanoate <=> (R)-3-Hydroxy-3-methyl-2-oxopentanoate (R05069, EC 1.1.1.86). Catalysed by ketol-acid reductoisomerase: ilvC.
8. (R)-3-Hydroxy-3-methyl-2-oxopentanoate <=> (R)-2,3-Dihydroxy-3-methylpentanoate. (R)-2,3-Dihydroxy-3-methylpentanoate + NADP+ <=> (R)-3-Hydroxy-3-methyl-2-oxopentanoate + NADPH + H+ (R05068, EC 1.1.1.86). Catalysed by ketol-acid reductoisomerase: ilvC.
9. (R)-2,3-Dihydroxy-3-methylpentanoate <=> (S)-3-Methyl-2-oxopentanoic acid. (R)-2,3-Dihydroxy-3-methylpentanoate <=> (S)-3-Methyl-2-oxopentanoic acid + H2O (R05070, EC 4.2.1.9). Catalysed by dihydroxy-acid dehydratase: ilvD.
10. (S)-3-Methyl-2-oxopentanoic acid <=> L-Isoleucine. L-Isoleucine + 2-Oxoglutarate <=> (S)-3-Methyl-2-oxopentanoic acid + L-Glutamate (R02199, EC 2.6.1.42). Catalysed by branched-chain amino acid aminotransferase: FOF52_10460, FOF52_20995.

[Histidine biosynthesis, PRPP => histidine (module M00026, complete in this genome)]
1. 5-Phospho-alpha-D-ribose 1-diphosphate <=> 1-(5-Phospho-D-ribosyl)-ATP. 1-(5-Phospho-D-ribosyl)-ATP + Diphosphate <=> ATP + 5-Phospho-alpha-D-ribose 1-diphosphate (R01071, EC 2.4.2.17). Catalysed by ATP phosphoribosyltransferase: FOF52_18415.
2. 1-(5-Phospho-D-ribosyl)-ATP <=> Phosphoribosyl-AMP. Reaction R04035.
3. Phosphoribosyl-AMP <=> 5-(5-Phospho-D-ribosylaminoformimino)-1-(5-phosphoribosyl)-imidazole-4-carboxamide. Phosphoribosyl-AMP + H2O <=> 5-(5-Phospho-D-ribosylaminoformimino)-1-(5-phosphoribosyl)-imidazole-4-carboxamide (R04037, EC 3.5.4.19). Catalysed by phosphoribosyl-AMP cyclohydrolase: hisI (FOF52_02635).
4. 5-(5-Phospho-D-ribosylaminoformimino)-1-(5-phosphoribosyl)-imidazole-4-carboxamide <=> N-(5'-Phospho-D-1'-ribulosylformimino)-5-amino-1-(5''-phospho-D-ribosyl)-4-imidazolecarboxamide (R04640, EC 5.3.1.16). Catalysed by phosphoribosyl isomerase A: priA (FOF52_02610).
5. N-(5'-Phospho-D-1'-ribulosylformimino)-5-amino-1-(5''-phospho-D-ribosyl)-4-imidazolecarboxamide <=> D-erythro-1-(Imidazol-4-yl)glycerol 3-phosphate. N-(5'-Phospho-D-1'-ribulosylformimino)-5-amino-1-(5''-phospho-D-ribosyl)-4-imidazolecarboxamide + L-Glutamine <=> D-erythro-1-(Imidazol-4-yl)glycerol 3-phosphate + 1-(5'-Phosphoribosyl)-5-amino-4-imidazolecarboxamide + L-Glutamate (R04558, EC 4.3.2.10). Catalysed by imidazole glycerol-phosphate synthase subunit HisF: hisF (FOF52_02615); imidazole glycerol-phosphate synthase subunit HisH: hisH (FOF52_02605).
6. D-erythro-1-(Imidazol-4-yl)glycerol 3-phosphate <=> 3-(Imidazol-4-yl)-2-oxopropyl phosphate. D-erythro-1-(Imidazol-4-yl)glycerol 3-phosphate <=> 3-(Imidazol-4-yl)-2-oxopropyl phosphate + H2O (R03457, EC 4.2.1.19). Catalysed by imidazoleglycerol-phosphate dehydratase: hisB (FOF52_02595).
7. 3-(Imidazol-4-yl)-2-oxopropyl phosphate <=> L-Histidinol phosphate. Reaction R03243.
8. L-Histidinol phosphate <=> L-Histidinol. L-Histidinol phosphate + H2O <=> L-Histidinol + Orthophosphate (R03013, EC 3.1.3.15). Catalysed by histidinol-phosphatase: hisN (FOF52_20590).
9. L-Histidinol <=> L-Histidinal. L-Histidinol + NAD+ <=> L-Histidinal + NADH + H+ (R03012, EC 1.1.1.23). Catalysed by histidinol dehydrogenase: hisD (FOF52_02585).
10. L-Histidinal <=> L-Histidine. L-Histidinal + H2O + NAD+ <=> L-Histidine + NADH + H+ (R01163, EC 1.1.1.23). Catalysed by histidinol dehydrogenase: hisD.

[Heme biosynthesis, plants and bacteria, glutamate => heme (module M00121, complete in this genome)]
1. L-Glutamate <=> L-Glutamyl-tRNA(Glu). Reaction R05578.
2. L-Glutamyl-tRNA(Glu) <=> (S)-4-Amino-5-oxopentanoate. Reaction R04109.
3. (S)-4-Amino-5-oxopentanoate <=> 5-Aminolevulinate. 5-Aminolevulinate <=> (S)-4-Amino-5-oxopentanoate (R02272, EC 5.4.3.8). Catalysed by glutamate-1-semialdehyde 2,1-aminomutase: hemL (FOF52_14065).
4. 5-Aminolevulinate <=> Porphobilinogen. 2 5-Aminolevulinate <=> Porphobilinogen + 2 H2O (R00036, EC 4.2.1.24). Catalysed by porphobilinogen synthase: hemB (FOF52_14085).
5. Porphobilinogen <=> Hydroxymethylbilane. 4 Porphobilinogen + H2O <=> Hydroxymethylbilane + 4 Ammonia (R00084, EC 2.5.1.61). Catalysed by hydroxymethylbilane synthase: hemC (FOF52_14095), hemC (FOF52_18490).
6. Hydroxymethylbilane <=> Uroporphyrinogen III. Hydroxymethylbilane <=> Uroporphyrinogen III + H2O (R03165, EC 4.2.1.75). Catalysed by uroporphyrinogen III methyltransferase / synthase: FOF52_14090.
7. Uroporphyrinogen III <=> Coproporphyrinogen III. Uroporphyrinogen III <=> Coproporphyrinogen III + 4 CO2 (R03197, EC 4.1.1.37). Catalysed by uroporphyrinogen decarboxylase: hemE (FOF52_09145).
8. Coproporphyrinogen III <=> Protoporphyrinogen IX. Coproporphyrinogen III + 2 S-Adenosyl-L-methionine <=> Protoporphyrinogen IX + 2 CO2 + 2 L-Methionine + 2 5'-Deoxyadenosine (R06895, EC 1.3.98.3). Catalysed by oxygen-independent coproporphyrinogen III oxidase: FOF52_00215.
9. Protoporphyrinogen IX <=> Protoporphyrin. Protoporphyrinogen IX + 3 Oxygen <=> Protoporphyrin + 3 Hydrogen peroxide (R03222, EC 1.3.3.4). Catalysed by protoporphyrinogen/coproporphyrinogen III oxidase: hemG (FOF52_09135).
10. Protoporphyrin <=> Heme. Reaction R00310.

[Glyoxylate cycle (module M00012, complete in this genome)]
1. Acetyl-CoA + Oxaloacetate <=> Citrate. Reaction R00351.
2. Citrate <=> cis-Aconitate. Citrate <=> cis-Aconitate + H2O (R01325, EC 4.2.1.3). Catalysed by aconitate hydratase A / 2-methylisocitrate dehydratase: acnA (FOF52_09320).
3. cis-Aconitate <=> Isocitrate. Isocitrate <=> cis-Aconitate + H2O (R01900, EC 4.2.1.3). Catalysed by aconitate hydratase A / 2-methylisocitrate dehydratase: acnA.
4. Isocitrate <=> Glyoxylate. Isocitrate <=> Succinate + Glyoxylate (R00479, EC 4.1.3.1). Catalysed by isocitrate/methylisocitrate lyase: aceA (FOF52_04075).
5. Acetyl-CoA + Glyoxylate <=> (S)-Malate. (S)-Malate + CoA <=> Acetyl-CoA + H2O + Glyoxylate (R00472, EC 2.3.3.9). Catalysed by malate synthase: FOF52_00635.
6. (S)-Malate <=> Oxaloacetate. (S)-Malate + NAD+ <=> Oxaloacetate + NADH + H+ (R00342, EC 1.1.1.37). Catalysed by malate dehydrogenase: FOF52_17685.

[Tryptophan biosynthesis, chorismate => tryptophan (module M00023, complete in this genome)]
1. Chorismate <=> Anthranilate. Reaction R00985 or R00986.
2. Anthranilate <=> N-(5-Phospho-D-ribosyl)anthranilate. N-(5-Phospho-D-ribosyl)anthranilate + Diphosphate <=> Anthranilate + 5-Phospho-alpha-D-ribose 1-diphosphate (R01073, EC 2.4.2.18). Catalysed by anthranilate phosphoribosyltransferase: trpD (FOF52_01875).
3. N-(5-Phospho-D-ribosyl)anthranilate <=> 1-(2-Carboxyphenylamino)-1-deoxy-D-ribulose 5-phosphate (R03509, EC 5.3.1.24). Catalysed by phosphoribosyl isomerase A: priA.
4. 1-(2-Carboxyphenylamino)-1-deoxy-D-ribulose 5-phosphate <=> Indoleglycerol phosphate. 1-(2-Carboxyphenylamino)-1-deoxy-D-ribulose 5-phosphate <=> Indoleglycerol phosphate + CO2 + H2O (R03508, EC 4.1.1.48). Catalysed by indole-3-glycerol phosphate synthase: trpC (FOF52_02660).
5. Indoleglycerol phosphate <=> L-Tryptophan. L-Serine + Indoleglycerol phosphate <=> L-Tryptophan + D-Glyceraldehyde 3-phosphate + H2O (R02722, EC 4.2.1.20). Catalysed by tryptophan synthase beta chain: trpB (FOF52_02665).

[C10-C20 isoprenoid biosynthesis, bacteria (module M00364, complete in this genome)]
1. Dimethylallyl diphosphate + Isopentenyl diphosphate <=> Geranyl diphosphate. Dimethylallyl diphosphate + Isopentenyl diphosphate <=> Diphosphate + Geranyl diphosphate (R01658, EC 2.5.1.1). Catalysed by geranylgeranyl diphosphate synthase, type I: FOF52_02010, FOF52_14735.
2. Geranyl diphosphate + Isopentenyl diphosphate <=> trans,trans-Farnesyl diphosphate. Geranyl diphosphate + Isopentenyl diphosphate <=> Diphosphate + trans,trans-Farnesyl diphosphate (R02003, EC 2.5.1.10). Catalysed by geranylgeranyl diphosphate synthase, type I: FOF52_02010, FOF52_14735.
3. trans,trans-Farnesyl diphosphate + Isopentenyl diphosphate <=> Geranylgeranyl diphosphate. trans,trans-Farnesyl diphosphate + Isopentenyl diphosphate <=> Diphosphate + Geranylgeranyl diphosphate (R02061, EC 2.5.1.29). Catalysed by geranylgeranyl diphosphate synthase, type I: FOF52_02010, FOF52_14735.

[Leucine biosynthesis, 2-oxoisovalerate => 2-oxoisocaproate (module M00432, complete in this genome)]
1. 3-Methyl-2-oxobutanoic acid + Acetyl-CoA <=> alpha-Isopropylmalate. alpha-Isopropylmalate + CoA <=> Acetyl-CoA + 3-Methyl-2-oxobutanoic acid + H2O (R01213, EC 2.3.3.13). Catalysed by 2-isopropylmalate synthase: leuA (FOF52_00810).
2. alpha-Isopropylmalate <=> (2R,3S)-3-Isopropylmalate. alpha-Isopropylmalate <=> 2-Isopropylmaleate + H2O (R03968, EC 4.2.1.33). Catalysed by 3-isopropylmalate/(R)-2-methylmalate dehydratase large subunit: leuC (FOF52_21070); 3-isopropylmalate/(R)-2-methylmalate dehydratase small subunit: leuD (FOF52_21075). Then: (2R,3S)-3-Isopropylmalate <=> 2-Isopropylmaleate + H2O (R04001, EC 4.2.1.33). Catalysed by 3-isopropylmalate/(R)-2-methylmalate dehydratase large subunit: leuC; 3-isopropylmalate/(R)-2-methylmalate dehydratase small subunit: leuD.
3. (2R,3S)-3-Isopropylmalate => 4-Methyl-2-oxopentanoate. Reaction R04426 then R01652.

[C5 isoprenoid biosynthesis, non-mevalonate pathway (module M00096, partly present)]
1. D-Glyceraldehyde 3-phosphate + Pyruvate <=> 1-Deoxy-D-xylulose 5-phosphate. Pyruvate + D-Glyceraldehyde 3-phosphate <=> 1-Deoxy-D-xylulose 5-phosphate + CO2 (R05636, EC 2.2.1.7). Catalysed by 1-deoxy-D-xylulose-5-phosphate synthase: FOF52_09235, FOF52_14730.
2. 1-Deoxy-D-xylulose 5-phosphate <=> 2-C-Methyl-D-erythritol 4-phosphate. 2-C-Methyl-D-erythritol 4-phosphate + NADP+ <=> 1-Deoxy-D-xylulose 5-phosphate + NADPH + H+ (R05688, EC 1.1.1.267). Catalysed by 1-deoxy-D-xylulose-5-phosphate reductoisomerase: FOF52_00260.
3. 2-C-Methyl-D-erythritol 4-phosphate <=> 4-(Cytidine 5'-diphospho)-2-C-methyl-D-erythritol. Reaction R05633.
4. 4-(Cytidine 5'-diphospho)-2-C-methyl-D-erythritol <=> 2-Phospho-4-(cytidine 5'-diphospho)-2-C-methyl-D-erythritol. 4-(Cytidine 5'-diphospho)-2-C-methyl-D-erythritol + ATP <=> 2-Phospho-4-(cytidine 5'-diphospho)-2-C-methyl-D-erythritol + ADP (R05634, EC 2.7.1.148). Catalysed by 4-diphosphocytidyl-2-C-methyl-D-erythritol kinase: FOF52_19785.
5. 2-Phospho-4-(cytidine 5'-diphospho)-2-C-methyl-D-erythritol <=> 2-C-Methyl-D-erythritol 2,4-cyclodiphosphate. 2-Phospho-4-(cytidine 5'-diphospho)-2-C-methyl-D-erythritol <=> 2-C-Methyl-D-erythritol 2,4-cyclodiphosphate + CMP (R05637, EC 4.6.1.12). Catalysed by 2-C-methyl-D-erythritol 2,4-cyclodiphosphate synthase: FOF52_15735.
6. 2-C-Methyl-D-erythritol 2,4-cyclodiphosphate <=> 1-Hydroxy-2-methyl-2-butenyl 4-diphosphate. 2-C-Methyl-D-erythritol 2,4-cyclodiphosphate + 2 Reduced ferredoxin <=> 1-Hydroxy-2-methyl-2-butenyl 4-diphosphate + H2O + 2 Oxidized ferredoxin (R08689, EC 1.17.7.1). Catalysed by (E)-4-hydroxy-3-methylbut-2-enyl-diphosphate synthase: ispG (FOF52_00270), ispG (FOF52_14725). Alternatively: 1-Hydroxy-2-methyl-2-butenyl 4-diphosphate + H2O + Oxidized flavodoxin <=> 2-C-Methyl-D-erythritol 2,4-cyclodiphosphate + Reduced flavodoxin (R10859, EC 1.17.7.3). Catalysed by (E)-4-hydroxy-3-methylbut-2-enyl-diphosphate synthase: ispG.
7. 1-Hydroxy-2-methyl-2-butenyl 4-diphosphate <=> Isopentenyl diphosphate. 1-Hydroxy-2-methyl-2-butenyl 4-diphosphate + 2 Reduced ferredoxin + 2 H+ <=> Isopentenyl diphosphate + 2 Oxidized ferredoxin + H2O (R05884, EC 1.17.7.4). Catalysed by 4-hydroxy-3-methylbut-2-en-1-yl diphosphate reductase: FOF52_14740, FOF52_20160.
8. Isopentenyl diphosphate <=> Dimethylallyl diphosphate (R01123, EC 5.3.3.2). Catalysed by isopentenyl-diphosphate Delta-isomerase: idi (FOF52_16735).

[Siroheme biosynthesis, glutamyl-tRNA => siroheme (module M00846, partly present)]
1. L-Glutamyl-tRNA(Glu) <=> (S)-4-Amino-5-oxopentanoate. Reaction R04109.
2. (S)-4-Amino-5-oxopentanoate <=> 5-Aminolevulinate. Reaction R02272 (hemL), as in step 3 of module M00121.
3. 5-Aminolevulinate <=> Porphobilinogen. Reaction R00036 (hemB), as in step 4 of module M00121.
4. Porphobilinogen <=> Hydroxymethylbilane. Reaction R00084 (hemC), as in step 5 of module M00121.
5. Hydroxymethylbilane <=> Uroporphyrinogen III. Reaction R03165 (FOF52_14090), as in step 6 of module M00121.
6. Uroporphyrinogen III <=> Precorrin 2. 2 S-Adenosyl-L-methionine + Uroporphyrinogen III <=> 2 S-Adenosyl-L-homocysteine + Precorrin 2 (R03194, EC 2.1.1.107). Catalysed by uroporphyrin-III C-methyltransferase / precorrin-2 dehydrogenase / sirohydrochlorin ferrochelatase: cobA (FOF52_11140); uroporphyrinogen III methyltransferase / synthase: FOF52_14090.
7. Precorrin 2 <=> Sirohydrochlorin. Precorrin 2 + NAD+ <=> Sirohydrochlorin + NADH + H+ (R03947, EC 1.3.1.76). Catalysed by uroporphyrin-III C-methyltransferase / precorrin-2 dehydrogenase / sirohydrochlorin ferrochelatase: cobA.
8. Sirohydrochlorin <=> Siroheme. Siroheme + 2 H+ <=> Fe2+ + Sirohydrochlorin (R02864, EC 4.99.1.4). Catalysed by uroporphyrin-III C-methyltransferase / precorrin-2 dehydrogenase / sirohydrochlorin ferrochelatase: cobA.

[Menaquinone biosynthesis, chorismate (+ polyprenyl-PP) => menaquinol (module M00116, partly present)]
1. Chorismate <=> Isochorismate (R01717, EC 5.4.4.2). Catalysed by menaquinone-specific isochorismate synthase: FOF52_04290.
2. Isochorismate <=> 2-Succinyl-5-enolpyruvyl-6-hydroxy-3-cyclohexene-1-carboxylate. Isochorismate + 2-Oxoglutarate <=> 2-Succinyl-5-enolpyruvyl-6-hydroxy-3-cyclohexene-1-carboxylate + CO2 (R08165, EC 2.2.1.9). Catalysed by 2-succinyl-5-enolpyruvyl-6-hydroxy-3-cyclohexene-1-carboxylate synthase: menD (FOF52_04270).
3. 2-Succinyl-5-enolpyruvyl-6-hydroxy-3-cyclohexene-1-carboxylate <=> (1R,6R)-6-Hydroxy-2-succinylcyclohexa-2,4-diene-1-carboxylate. Reaction R08166.
4. (1R,6R)-6-Hydroxy-2-succinylcyclohexa-2,4-diene-1-carboxylate <=> 2-Succinylbenzoate. 2-Succinylbenzoate + H2O <=> (1R,6R)-6-Hydroxy-2-succinylcyclohexa-2,4-diene-1-carboxylate (R04031, EC 4.2.1.113). Catalysed by o-succinylbenzoate synthase: FOF52_04265.
5. 2-Succinylbenzoate <=> 2-Succinylbenzoyl-CoA. ATP + 2-Succinylbenzoate + CoA <=> AMP + Diphosphate + 2-Succinylbenzoyl-CoA (R04030, EC 6.2.1.26). Catalysed by o-succinylbenzoate---CoA ligase: FOF52_04255.
6. 2-Succinylbenzoyl-CoA <=> 1,4-Dihydroxy-2-naphthoyl-CoA. 2-Succinylbenzoyl-CoA <=> 1,4-Dihydroxy-2-naphthoyl-CoA + H2O (R07263, EC 4.1.3.36). Catalysed by naphthoate synthase: menB (FOF52_04260).
7. 1,4-Dihydroxy-2-naphthoyl-CoA <=> 1,4-Dihydroxy-2-naphthoate. Reaction R07262.
8. 1,4-Dihydroxy-2-naphthoate + all-trans-Polyprenyl diphosphate <=> Demethylmenaquinol. Reaction R10757.
9. Demethylmenaquinol <=> Menaquinol. Demethylmenaquinol + S-Adenosyl-L-methionine <=> Menaquinol + S-Adenosyl-L-homocysteine (R09736, EC 2.1.1.163). Catalysed by demethylmenaquinone methyltransferase / 2-methoxy-6-polyprenyl-1,4-benzoquinol methylase: FOF52_13920.

[Shikimate pathway, phosphoenolpyruvate + erythrose-4P => chorismate (module M00022, partly present)]
1. Phosphoenolpyruvate + D-Erythrose 4-phosphate <=> 2-Dehydro-3-deoxy-D-arabino-heptonate 7-phosphate. Phosphoenolpyruvate + D-Erythrose 4-phosphate + H2O <=> 2-Dehydro-3-deoxy-D-arabino-heptonate 7-phosphate + Orthophosphate (R01826, EC 2.5.1.54). Catalysed by 3-deoxy-7-phosphoheptulonate synthase: aroF (FOF52_01950).
2. 2-Dehydro-3-deoxy-D-arabino-heptonate 7-phosphate <=> 3-Dehydroquinate. Reaction R03083.
3. 3-Dehydroquinate <=> 3-Dehydroshikimate. 3-Dehydroquinate <=> 3-Dehydroshikimate + H2O (R03084, EC 4.2.1.10). Catalysed by 3-dehydroquinate dehydratase II: aroQ (FOF52_07175).
4. 3-Dehydroshikimate <=> Shikimate. Reaction R02413.
5. Shikimate <=> Shikimate 3-phosphate. Reaction R02412.
6. Shikimate 3-phosphate <=> 5-O-(1-Carboxyvinyl)-3-phosphoshikimate. Phosphoenolpyruvate + Shikimate 3-phosphate <=> Orthophosphate + 5-O-(1-Carboxyvinyl)-3-phosphoshikimate (R03460, EC 2.5.1.19). Catalysed by 3-phosphoshikimate 1-carboxyvinyltransferase: aroA (FOF52_20600).
7. 5-O-(1-Carboxyvinyl)-3-phosphoshikimate <=> Chorismate. 5-O-(1-Carboxyvinyl)-3-phosphoshikimate <=> Chorismate + Orthophosphate (R01714, EC 4.2.3.5). Catalysed by chorismate synthase: aroC (FOF52_02235).

[Threonine biosynthesis, aspartate => homoserine => threonine (module M00018, partly present)]
1. L-Aspartate <=> 4-Phospho-L-aspartate. ATP + L-Aspartate <=> ADP + 4-Phospho-L-aspartate (R00480, EC 2.7.2.4). Catalysed by aspartate kinase: FOF52_17340.
2. 4-Phospho-L-aspartate <=> L-Aspartate 4-semialdehyde. L-Aspartate 4-semialdehyde + Orthophosphate + NADP+ <=> 4-Phospho-L-aspartate + NADPH + H+ (R02291, EC 1.2.1.11). Catalysed by aspartate-semialdehyde dehydrogenase: FOF52_17335.
3. L-Aspartate 4-semialdehyde <=> L-Homoserine. L-Homoserine + NAD+ <=> L-Aspartate 4-semialdehyde + NADH + H+ (R01773, EC 1.1.1.3). Catalysed by homoserine dehydrogenase: FOF52_12335. Alternatively: L-Homoserine + NADP+ <=> L-Aspartate 4-semialdehyde + NADPH + H+ (R01775, EC 1.1.1.3). Catalysed by homoserine dehydrogenase: FOF52_12335.
4. L-Homoserine <=> O-Phospho-L-homoserine. Reaction R01771.
5. O-Phospho-L-homoserine <=> L-Threonine. Reaction R01466.

[Nogalavinone/aklavinone biosynthesis, deoxynogalonate/deoxyaklanonate => nogalavinone/aklavinone (module M00781, partly present)]
1. Deoxynogalonate <=> Nogalonate. Reaction R09327.
2. Nogalonate <=> Methyl nogalonate. Nogalonate + S-Adenosyl-L-methionine <=> Methyl nogalonate + S-Adenosyl-L-homocysteine (R06675, EC 2.1.1.-). Catalysed by O-methyltransferase / aklanonic acid methyltransferase: FOF52_07515.
3. Methyl nogalonate <=> Nogalaviketone (R09328, EC 5.5.1.26). Catalysed by nogalonic acid methyl ester cyclase / aklanonic acid methyl ester cyclase: FOF52_07395.
4. Nogalaviketone <=> Nogalavinone. Reaction R09329.
5. New starting compound: 12-Deoxyaklanonic acid <=> Aklanonate. Reaction R06679.
6. Aklanonate <=> Methyl aklanonate. Aklanonate + S-Adenosyl-L-methionine <=> Methyl aklanonate + S-Adenosyl-L-homocysteine (R06680, EC 2.1.1.288). Catalysed by O-methyltransferase / aklanonic acid methyltransferase: FOF52_07515.
7. Methyl aklanonate <=> Aklaviketone (R06681, EC 5.5.1.23). Catalysed by nogalonic acid methyl ester cyclase / aklanonic acid methyl ester cyclase: FOF52_07395.
8. Aklaviketone <=> Aklavinone. Reaction R06682.

[Trehalose biosynthesis, D-glucose-1P => trehalose (module M00565, partly present)]
1. D-Glucose 1-phosphate <=> ADP-glucose. Reaction R00948.
2. ADP-glucose <=> Amylose. Reaction R02421.
3. Amylose <=> Starch (R02110, EC 2.4.1.18). Catalysed by 1,4-alpha-glucan branching enzyme: glgB (FOF52_20820).
4. Starch <=> Maltodextrin. Starch + n H2O <=> (n+1) Maltodextrin (R11261, EC 3.2.1.68). Catalysed by isoamylase: glgX (FOF52_07170), glgX (FOF52_09105).
5. Maltodextrin <=> 1-alpha-D-[(1->4)-alpha-D-Glucosyl](n-1)-alpha-D-glucopyranoside (R01824, EC 5.4.99.15). Catalysed by (1->4)-alpha-D-glucan 1-alpha-D-glucosylmutase: treY (FOF52_07165).
6. 1-alpha-D-[(1->4)-alpha-D-Glucosyl](n-1)-alpha-D-glucopyranoside <=> alpha,alpha-Trehalose. 1-alpha-D-[(1->4)-alpha-D-Glucosyl](n-1)-alpha-D-glucopyranoside + H2O <=> alpha,alpha-Trehalose + Maltodextrin (R11256, EC 3.2.1.141). Catalysed by maltooligosyltrehalose trehalohydrolase: treZ (FOF52_07130).

[Ornithine-ammonia cycle (module M00978, partly present)]
1. Ammonia <=> L-Glutamine. ATP + L-Glutamate + Ammonia <=> ADP + Orthophosphate + L-Glutamine (R00253, EC 6.3.1.2). Catalysed by glutamine synthetase: glnA (FOF52_01670), glnA (FOF52_01700).
2. L-Glutamine <=> Carbamoyl phosphate. 2 ATP + L-Glutamine + HCO3- + H2O <=> 2 ADP + Orthophosphate + L-Glutamate + Carbamoyl phosphate (R00575, EC 6.3.5.5). Catalysed by carbamoyl-phosphate synthase large subunit: carB (FOF52_02040); carbamoyl-phosphate synthase small subunit: carA (FOF52_02035).
3. Carbamoyl phosphate <=> L-Citrulline. Carbamoyl phosphate + L-Ornithine <=> Orthophosphate + L-Citrulline (R01398, EC 2.1.3.3). Catalysed by ornithine carbamoyltransferase: argF (FOF52_09720).
4. L-Citrulline <=> N-(L-Arginino)succinate. Reaction R01954.
5. N-(L-Arginino)succinate <=> L-Arginine. N-(L-Arginino)succinate <=> Fumarate + L-Arginine (R01086, EC 4.3.2.1). Catalysed by argininosuccinate lyase: argH (FOF52_10090).
6. L-Arginine <=> CO2 + Ammonia. Reaction R13308.

[Phenylalanine biosynthesis, chorismate => phenylpyruvate => phenylalanine (module M00024, partly present)]
1. Chorismate <=> Prephenate (R01715, EC 5.4.99.5). Catalysed by chorismate mutase: aroH (FOF52_02885).
2. Prephenate <=> Phenylpyruvate. Prephenate <=> Phenylpyruvate + H2O + CO2 (R01373, EC 4.2.1.51). Catalysed by prephenate dehydratase: pheA (FOF52_16605).
3. Phenylpyruvate <=> L-Phenylalanine. L-Phenylalanine + 2-Oxoglutarate <=> Phenylpyruvate + L-Glutamate (R00694, EC 2.6.1.1). Catalysed by aspartate aminotransferase: FOF52_11350, FOF52_13690.

[dTDP-L-Rha biosynthesis, Glc-1P => dTDP-L-Rha (module M00793, partly present)]
1. D-Glucose 1-phosphate <=> dTDP-glucose. dTTP + D-Glucose 1-phosphate <=> Diphosphate + dTDP-glucose (R02328, EC 2.7.7.24). Catalysed by glucose-1-phosphate thymidylyltransferase: rfbA (FOF52_07480), FOF52_14785.
2. dTDP-glucose <=> dTDP-4-oxo-6-deoxy-D-glucose. dTDP-glucose <=> dTDP-4-oxo-6-deoxy-D-glucose + H2O (R06513, EC 4.2.1.46). Catalysed by dTDP-glucose 4,6-dehydratase: FOF52_01145, rfbB (FOF52_07595), rfbB (FOF52_14780).
3. dTDP-4-oxo-6-deoxy-D-glucose <=> dTDP-4-dehydro-beta-L-rhamnose. Reaction R06514.
4. dTDP-4-dehydro-beta-L-rhamnose <=> dTDP-L-rhamnose. Reaction R02777.

[Zeaxanthin biosynthesis, lycopene => beta-carotene => zeaxanthin (module M01045, partly present)]
1. Lycopene <=> gamma-Carotene (R05341, EC 5.5.1.19). Catalysed by lycopene beta-cyclase: FOF52_16820.
2. gamma-Carotene <=> beta-Carotene (R03824, EC 5.5.1.19). Catalysed by lycopene beta-cyclase: FOF52_16820.
3. beta-Carotene <=> beta-Cryptoxanthin. Reaction R07558.
4. beta-Cryptoxanthin <=> Zeaxanthin. Reaction R07559.

[Further reactions]
7,9,12-Octaketide intermediate 1 <=> 7,9,12-Octaketide intermediate 2. 7,9,12-Octaketide intermediate 1 + NADPH + H+ <=> 7,9,12-Octaketide intermediate 2 + NADP+ (R09262, EC 1.1.1.-). Catalysed by ketoreductase: FOF52_07510.
18-Carbamoyl-3,5,7,9,11,13,15,17-octaoxooctadecanoyl-[acp] <=> C-9 Reduced nonaketamide. 18-Carbamoyl-3,5,7,9,11,13,15,17-octaoxooctadecanoyl-[acp] + NADPH + H+ <=> C-9 Reduced nonaketamide + NADP+ (R06642, EC 1.1.1.-). Catalysed by ketoreductase: FOF52_07510.
7,9,12-Decaketide intermediate 1 <=> 7,9,12-Decaketide intermediate 2. 7,9,12-Decaketide intermediate 1 + NADPH + H+ <=> 7,9,12-Decaketide intermediate 2 + NADP+ (R09263, EC 1.1.1.-). Catalysed by ketoreductase: FOF52_07510.
3-Oxo-OPC8-CoA <=> OPC6-CoA. OPC6-CoA + Acetyl-CoA <=> CoA + 3-Oxo-OPC8-CoA (R07891, EC 2.3.1.16). Catalysed by acetyl-CoA acyltransferase: FOF52_03415.
3-Oxo-OPC6-CoA <=> OPC4-CoA. OPC4-CoA + Acetyl-CoA <=> CoA + 3-Oxo-OPC6-CoA (R07895, EC 2.3.1.16). Catalysed by acetyl-CoA acyltransferase: FOF52_03415.
3-Oxo-OPC4-CoA <=> (+)-7-Isojasmonic acid CoA. (+)-7-Isojasmonic acid CoA + Acetyl-CoA <=> CoA + 3-Oxo-OPC4-CoA (R07899, EC 2.3.1.16). Catalysed by acetyl-CoA acyltransferase: FOF52_03415.
15-cis-Phytoene <=> all-trans-Phytofluene. 15-cis-Phytoene + Acceptor <=> all-trans-Phytofluene + Reduced acceptor (R09692, EC 1.3.99.28, 1.3.99.29, 1.3.99.31). Catalysed by phytoene desaturase: crtI (FOF52_16740).
all-trans-Phytofluene <=> all-trans-zeta-Carotene. all-trans-Phytofluene + Acceptor <=> all-trans-zeta-Carotene + Reduced acceptor (R04787, EC 1.3.99.28, 1.3.99.29, 1.3.99.31). Catalysed by phytoene desaturase: crtI.
all-trans-zeta-Carotene <=> all-trans-Neurosporene. all-trans-zeta-Carotene + Reduced acceptor + Oxygen <=> all-trans-Neurosporene + 2 H2O + Acceptor (R04798, EC 1.3.99.26, 1.3.99.28, 1.3.99.31). Catalysed by phytoene desaturase: crtI.
all-trans-Neurosporene <=> Lycopene. all-trans-Neurosporene + Reduced acceptor + Oxygen <=> Lycopene + Acceptor + 2 H2O (R04800, EC 1.3.99.26, 1.3.99.31). Catalysed by phytoene desaturase: crtI.
Acetyl-CoA <=> Acetoacetyl-CoA. 2 Acetyl-CoA <=> CoA + Acetoacetyl-CoA (R00238, EC 2.3.1.16, 2.3.1.9). Catalysed by acetyl-CoA C-acetyltransferase: FOF52_05405, FOF52_05655, FOF52_12175, FOF52_18845, FOF52_19955; acetyl-CoA acyltransferase: FOF52_03415.
Glycine <=> Ammonia. Glycine + Tetrahydrofolate + NAD+ <=> 5,10-Methylenetetrahydrofolate + Ammonia + CO2 + NADH + H+ (R01221, EC 1.4.1.27). Catalysed by glycine cleavage system P protein (glycine dehydrogenase): gcvP (FOF52_04190); dihydrolipoyl dehydrogenase: lpdA (FOF52_01730); glycine cleavage system T protein (aminomethyltransferase): gcvT (FOF52_11940); glycine cleavage system H protein: gcvH (FOF52_11945).
Riboflavin <=> FMN. ATP + Riboflavin <=> ADP + FMN (R00549, EC 2.7.1.26). Catalysed by riboflavin kinase / FMN adenylyltransferase: FOF52_00450.
FMN <=> FAD. ATP + FMN <=> Diphosphate + FAD (R00161, EC 2.7.7.2). Catalysed by riboflavin kinase / FMN adenylyltransferase: FOF52_00450.
2-Methoxy-6-all-trans-polyprenyl-1,4-benzoquinol <=> 5-Methoxy-2-methyl-3-(all-trans-polyprenyl)benzene-1,4-diol. S-Adenosyl-L-methionine + 2-Methoxy-6-all-trans-polyprenyl-1,4-benzoquinol <=> S-Adenosyl-L-homocysteine + 5-Methoxy-2-methyl-3-(all-trans-polyprenyl)benzene-1,4-diol (R09737, EC 2.1.1.201). Catalysed by demethylmenaquinone methyltransferase / 2-methoxy-6-polyprenyl-1,4-benzoquinol methylase: FOF52_13920.
D-Fructose 6-phosphate <=> D-Mannose 6-phosphate. D-Mannose 6-phosphate <=> D-Fructose 6-phosphate (R00772, EC 5.3.1.8). Catalysed by mannose-6-phosphate isomerase: manA (FOF52_17160).
D-Mannose 6-phosphate <=> D-Mannose 1-phosphate (R01818, EC 5.4.2.8). Catalysed by phosphomannomutase: FOF52_12830.
Anthraniloyl-CoA <=> 2-Methylquinolin-4-ol. Anthraniloyl-CoA + 2 Malonyl-CoA <=> 2-Methylquinolin-4-ol + 3 CO2 + 3 CoA (R12049, EC 2.3.1.-). Catalysed by acyl carrier protein: FOF52_09620.
Validoxylamine A 7'-phosphate <=> Validoxylamine A. Validoxylamine A 7'-phosphate + H2O <=> Validoxylamine A + Orthophosphate (R11240, EC 3.1.3.101). Catalysed by validoxylamine A 7'-phosphate phosphatase: FOF52_12720.
Indoleglycerol phosphate <=> Indole. Indoleglycerol phosphate <=> Indole + D-Glyceraldehyde 3-phosphate (R02340, EC 4.2.1.20). Catalysed by tryptophan synthase beta chain: trpB.
L-Methionine <=> S-Adenosyl-L-methionine. Orthophosphate + Diphosphate + S-Adenosyl-L-methionine <=> ATP + L-Methionine + H2O (R00177, EC 2.5.1.6). Catalysed by S-adenosylmethionine synthetase: FOF52_02080.
meso-2,6-Diaminoheptanedioate <=> L-Lysine. meso-2,6-Diaminoheptanedioate <=> L-Lysine + CO2 (R00451, EC 4.1.1.20). Catalysed by diaminopimelate decarboxylase: lysA (FOF52_12340).
